Transport, Outer Membrane in an organism or community that the file does not name
Subsystem of Bacteroides_carvme_arul (Aruldoss-Immanuel/Community_model), a genome-scale metabolic model of an organism or community that the file does not name. It holds 54 reactions and 16 genes.
The model file names no subsystems; reactions are grouped by the subsystem or pathway that their identifiers have in BiGG, VMH, KEGG or MetaCyc, so a group may be only a fragment of its pathway.

1. 2-oxobutanoate transport via diffusion (extracellular to periplasm)
   2-Oxobutanoate [extracellular space] <-> 2-Oxobutanoate [periplasm]
   Genes: QMW85546_1 or QMW88199_1
   MetaNetX MNXR94814

2. 3-methylbutanoic acid transport via diffusion (extracellular to periplasm)
   3-Methylbutanoic acid [extracellular space] <-> 3-Methylbutanoic acid [periplasm]
   Genes: QMW85546_1 or QMW88199_1
   MetaNetX MNXR94918

3. 4-hydroxybenzaldehyde transport via diffusion (extracellular to periplasm)
   4-Hydroxybenzaldehyde [extracellular space] <-> 4-Hydroxybenzaldehyde [periplasm]
   Genes: QMW85546_1 or QMW88199_1
   MetaNetX MNXR95006

4. 4-Hydroxybenzoate transport (extracellular)
   4-Hydroxybenzoate [extracellular space] <-> 4-Hydroxybenzoate [periplasm]
   Genes: QMW85546_1 or QMW88199_1
   MetaNetX MNXR95013

5. Arsenate transporter (extracellular to periplasm)
   Arsenate [extracellular space] <-> Arsenate [periplasm]
   Genes: QMW85546_1 or QMW88199_1
   MetaNetX MNXR96076

6. Butanol transport via diffusion (extracellular to periplasm)
   Butanol [extracellular space] <-> Butanol [periplasm]
   Genes: QMW85546_1 or QMW88199_1
   MetaNetX MNXR96338

7. Benzyl alcohol transport via diffusion (extraorganism to periplasm)
   Benzyl alcohol [periplasm] <-> Benzyl alcohol [extracellular space]
   Genes: QMW85546_1 or QMW88199_1
   MetaNetX MNXR96361

8. Benzoate transport via diffusion (extracellular to periplasm)
   Benzoate [extracellular space] <-> Benzoate [periplasm]
   Genes: QMW85546_1 or QMW88199_1
   Rhea 32811, 32812; MetaNetX MNXR96370

9. Chloramphenicol transport via TolC system
   Chloramphenicol [periplasm] + H+ [periplasm] -> Chloramphenicol [extracellular space] + H+ [cytosol]
   Genes: (QMW86202_1 and QMW86203_1 and QMW89081_1) or (QMW87361_1 and QMW87362_1 and QMW87363_1) or (QMW87361_1 and QMW87362_1 and QMW88216_1)
   MetaNetX MNXR96809

10. Coprogen transport via ton system (extracellular)
   Coprogen [extracellular space] + H+ [periplasm] -> Coprogen [periplasm] + H+ [cytosol]
   Genes: QMW85108_1 or (QMW85108_1 and QMW87344_1)
   MetaNetX MNXR96875

11. Cromate transport via diffusion (extracellular to periplasm)
   Chromate [extracellular space] <-> Chromate [periplasm]
   Genes: QMW85546_1 or QMW88199_1
   Rhea 32819, 32820; MetaNetX MNXR96914

12. Cupper transport via ton system  extracellular
   Copper [extracellular space] + H+ [periplasm] -> Copper [periplasm] + H+ [cytosol]
   Genes: QMW85108_1

13. Doxorubicin transport via TolC system
   Doxorubicin [periplasm] + H+ [periplasm] -> Doxorubicin [extracellular space] + H+ [cytosol]
   Genes: QMW87361_1 and QMW87362_1 and QMW88216_1
   MetaNetX MNXR97761

14. Ferric-dicitrate transport via ton system (extracellular)
   Fe(III)dicitrate [extracellular space] + H+ [periplasm] -> Fe(III)dicitrate [periplasm] + H+ [cytosol]
   Genes: QMW85108_1 or (QMW85108_1 and QMW87344_1 and QMW88760_1)
   MetaNetX MNXR99509

15. Fe(III)hydroxamine transport via ton system (extracellular)
   Fe(III)hydroxamate [extracellular space] + H+ [periplasm] -> Fe(III)hydroxamate [periplasm] + H+ [cytosol]
   Genes: QMW85108_1 or (QMW85108_1 and QMW87344_1) or (QMW85108_1 and QMW89096_1) or (QMW85108_1 and QMW87344_1 and QMW89096_1)
   MetaNetX MNXR99521

16. Fe-enterobactin transport via ton system (extracellular)
   Fe-enterobactin [extracellular space] + H+ [periplasm] -> Fe-enterobactin [periplasm] + H+ [cytosol]
   Genes: (QMW84814_1 and QMW85108_1) or (QMW85108_1 and QMW86800_1) or (QMW85108_1 and QMW87344_1) or (QMW84814_1 and QMW85108_1 and QMW87344_1) or (QMW85108_1 and QMW86800_1 and QMW87344_1)
   MetaNetX MNXR99549

17. Ferroxamine transport via ton system (extracellular)
   Generic ferrioxamine-Fe-III [extracellular space] + H+ [periplasm] -> Generic ferrioxamine-Fe-III [periplasm] + H+ [cytosol]
   Genes: QMW85108_1 or (QMW85108_1 and QMW87344_1) or (QMW85108_1 and QMW89096_1) or (QMW85108_1 and QMW87344_1 and QMW89096_1)
   MetaNetX MNXR143102

18. Fusidic acid transport via TolC system
   Fusidic acid [periplasm] + H+ [periplasm] -> Fusidic acid [extracellular space] + H+ [cytosol]
   Genes: QMW87361_1 and QMW87362_1 and QMW88216_1
   MetaNetX MNXR99718

19. Guanine transport via diffusion (extracellular to periplasm)
   Guanine [extracellular space] <-> Guanine [periplasm]
   Genes: QMW85546_1 or QMW88199_1
   MetaNetX MNXR100465

20. Isobutyrate transport via diffusion (extracellular to periplasm)
   Isobutyrate [extracellular space] <-> Isobutyrate [periplasm]
   Genes: QMW85546_1 or QMW88199_1
   MetaNetX MNXR100778

21. L-cysteate transport via ABC system  (extracellular to periplasm)
   L-Cysteate [extracellular space] <-> L-Cysteate [periplasm]
   Genes: QMW85546_1 or QMW88199_1
   MetaNetX MNXR101035

22. Nitrogen exchange, diffusion (extra-organism to periplasm)
   Nitrogen [extracellular space] <-> Nitrogen [periplasm]
   Genes: QMW85546_1 or QMW88199_1
   MetaNetX MNXR101799

23. Oxalate:Formate antiporter (extracellular to periplasm)
   Oxalate [extracellular space] <-> Oxalate [periplasm]
   Genes: QMW85546_1 or QMW88199_1
   MetaNetX MNXR102238

24. Heme ton dependend transport system  extracellular to periplasm
   H+ [periplasm] + Protoheme [extracellular space] -> H+ [cytosol] + Protoheme [periplasm]
   Genes: QMW85108_1 and QMW89096_1

25. Propanol transport via diffusion (extracellular to periplasm)
   1-Propanol [extracellular space] <-> 1-Propanol [periplasm]
   Genes: QMW85546_1 or QMW88199_1
   MetaNetX MNXR103125

26. Pentanoate transport via diffusion (extracellular to periplasm)
   Pentanoate [extracellular space] <-> Pentanoate [periplasm]
   Genes: QMW85546_1 or QMW88199_1
   MetaNetX MNXR103320

27. Salmochelin S4 Fe III transport via ton system extracellular
   H+ [periplasm] + Salmochelin-S4-Fe-III [extracellular space] -> H+ [cytosol] + Salmochelin-S4-Fe-III [periplasm]
   Genes: (QMW85108_1 and QMW86800_1) or (QMW85108_1 and QMW87344_1) or (QMW85108_1 and QMW87542_1) or (QMW85108_1 and QMW86800_1 and QMW87344_1) or (QMW85108_1 and QMW87344_1 and QMW87542_1)
   MetaNetX MNXR104258

28. Toluene  outer membrane porin transport
   Toluene [extracellular space] <-> Toluene [periplasm]
   Genes: QMW85546_1 or QMW88199_1
   MetaNetX MNXR104917

29. Tetracycline transport via TolC system
   H+ [periplasm] + Tetracycline [periplasm] -> H+ [cytosol] + Tetracycline [extracellular space]
   Genes: (QMW86202_1 and QMW86203_1 and QMW89081_1) or (QMW87361_1 and QMW87362_1 and QMW87363_1) or (QMW87361_1 and QMW87362_1 and QMW88216_1)
   MetaNetX MNXR104977

30. Novobiocin transport via diffusion (extracellular to periplasm)
   Novobiocin [extracellular space] <-> Novobiocin [periplasm]
   Genes: none (spontaneous)
   Rhea 35175, 35176; MetaNetX MNXR102008

31. Novobiocin transport via TolC system
   H+ [periplasm] + Novobiocin [periplasm] -> H+ [cytosol] + Novobiocin [extracellular space]
   Genes: QMW87361_1 and QMW87362_1 and QMW88216_1
   MetaNetX MNXR102009

Boundary reactions, extracellular space, leaves the system: 1,4-alpha-D-glucan; 2 4 6 Trinitrotoluene.

Boundary reactions, extracellular space, both ways: 3,4-Dihydroxybenzoate; 4-aminobenzoyl-glutamate; 4 Oxopentanoate; 5-Aminopentanoate; Adenosine; Ampicillin; L-Carnosine; Deoxyadenosine; Deoxycytidine; Deoxyuridine; M-Xylene; Diphosphate; P-methyltoluene; Uridine.

Boundary reactions, periplasm, both ways: Flavin adenine dinucleotide oxidized; FMN C17H19N4O9P; 3 Hydroxy 4Z decenic acid; 3 Hydroxytetradecanoic acid; 3 hydroxy cis myristol 7 en; 3 Hydroxyhexadecanoic acid.

Boundary reactions, periplasm, leaves the system: Protoheme.